One subsystem of Path2Models BMID000000141758, a genome-scale metabolic model of Bradyrhizobium sp. (strain BTAi1 / ATCC BAA-1182): 33 reactions and 116 genes.
The model assigns no subsystems; reactions are grouped by the KEGG pathway of their KEGG reaction, so a group may be only a fragment of its pathway. Arrows are two-way because the pipeline did not curate directions.

1. Butanoyl-CoA:oxygen 2-oxidoreductase, EC 1.3.3.6, 1.3.8.1, 1.3.8.7, 1.3.99.-, 1.3.99.2, 1.3.99.3
   H(+) + crotonoyl-CoA(4-) + FADH2 <-> H(+) + butanoyl-CoA + FAD  (intracellular)
   Genes: BBta_2498 or BBta_2922 or BBta_3103 or BBta_0668 or BBta_3566 or BBta_4293 or BBta_7841

2. butanoyl-CoA:acetyl-CoA C-butanoyltransferase, EC 2.3.1.155, 2.3.1.16, 2.3.1.9
   CoA + 3-oxohexanoyl-CoA <-> acetyl-CoA(4-) + butanoyl-CoA  (intracellular)
   Genes: BBta_0816 or BBta_2746 or BBta_2912 or BBta_3558 or BBta_3575 or BBta_5006 or BBta_5095 or BBta_5147 or BBta_7072 or BBta_7123 or BBta_7614

3. Acetyl-CoA:acetyl-CoA C-acetyltransferase, EC 2.3.1.16, 2.3.1.9
   CoA + acetoacetyl-CoA(4-) <-> 2 acetyl-CoA(4-)  (intracellular)
   Genes: BBta_0816 or BBta_2746 or BBta_2912 or BBta_3558 or BBta_3575 or BBta_5006 or BBta_5095 or BBta_5147 or BBta_7072 or BBta_7123 or BBta_7614

4. (S)-3-Hydroxybutanoyl-CoA hydro-lyase, EC 4.2.1.-, 4.2.1.116, 4.2.1.17, 4.2.1.55
   H2O + crotonoyl-CoA(4-) <-> (S)-3-hydroxybutanoyl-CoA(4-)  (intracellular)
   Genes: BBta_0817 or BBta_3005 or BBta_3580 or MetaCyc_GJBR_783_MONOMER

5. (S)-3-Hydroxybutanoyl-CoA:NAD+ oxidoreductase, EC 1.1.1.157, 1.1.1.211, 1.1.1.35
   H(+) + NADH(2-) + acetoacetyl-CoA(4-) <-> (S)-3-hydroxybutanoyl-CoA(4-) + NAD(+)  (intracellular)
   Genes: BBta_0817 or BBta_7074 or BBta_1142 or BBta_2678 or BBta_4257

6. (S)-3-Hydroxybutanoyl-CoA 3-epimerase, EC 5.1.2.3
   (R)-3-hydroxybutanoyl-CoA(4-) <-> (S)-3-hydroxybutanoyl-CoA(4-)  (intracellular)
   Genes: BBta_0817

7. (S)-hydroxyhexanoyl-CoA:NAD+ oxidoreductase, EC 1.1.1.211, 1.1.1.35
   H(+) + NADH(2-) + 3-oxohexanoyl-CoA <-> (S)-3-hydroxyhexanoyl-CoA + NAD(+)  (intracellular)
   Genes: BBta_0817 or BBta_7074

8. (S)-Hydroxyhexanoyl-CoA hydro-lyase, EC 4.2.1.-, 4.2.1.17, 4.2.1.74
   H2O + trans-hex-2-enoyl-CoA <-> (S)-3-hydroxyhexanoyl-CoA  (intracellular)
   Genes: BBta_0817 or BBta_3005 or BBta_3580

9. (S)-hydroxyoctanoyl-CoA:NAD+ oxidoreductase, EC 1.1.1.211, 1.1.1.35
   H(+) + NADH(2-) + 3-oxooctanoyl-CoA <-> (S)-3-hydroxyoctanoyl-CoA + NAD(+)  (intracellular)
   Genes: BBta_0817 or BBta_7074

10. (S)-Hydroxyoctanoyl-CoA hydro-lyase, EC 4.2.1.17, 4.2.1.74
   H2O + trans-oct-2-enoyl-CoA <-> (S)-3-hydroxyoctanoyl-CoA  (intracellular)
   Genes: BBta_0817 or BBta_3005 or BBta_3580

11. (S)-hydroxydecanoyl-CoA:NAD+ oxidoreductase, EC 1.1.1.211, 1.1.1.35
   H(+) + NADH(2-) + 3-oxodecanoyl-CoA <-> (S)-3-hydroxydecanoyl-CoA + NAD(+)  (intracellular)
   Genes: BBta_0817 or BBta_7074

12. (S)-Hydroxydecanoyl-CoA hydro-lyase, EC 4.2.1.17, 4.2.1.74
   H2O + trans-dec-2-enoyl-CoA <-> (S)-3-hydroxydecanoyl-CoA  (intracellular)
   Genes: BBta_0817 or BBta_3005 or BBta_3580 or MetaCyc_GJBR_717_MONOMER or MetaCyc_GJBR_1716_MONOMER or MetaCyc_GJBR_2377_MONOMER or MetaCyc_GJBR_2504_MONOMER or MetaCyc_GJBR_2510_MONOMER or MetaCyc_GJBR_2553_MONOMER or MetaCyc_GJBR_2667_MONOMER or MetaCyc_GJBR_2694_MONOMER or MetaCyc_GJBR_2775_MONOMER or MetaCyc_GJBR_2778_MONOMER or MetaCyc_GJBR_2783_MONOMER or MetaCyc_GJBR_2857_MONOMER or MetaCyc_GJBR_3407_MONOMER or MetaCyc_GJBR_3411_MONOMER or MetaCyc_GJBR_4388_MONOMER or MetaCyc_GJBR_4875_MONOMER or MetaCyc_GJBR_5039_MONOMER or MetaCyc_GJBR_5478_MONOMER or MetaCyc_GJBR_5487_MONOMER or MetaCyc_GJBR_6368_MONOMER or MetaCyc_GJBR_6807_MONOMER or MetaCyc_GJBR_6824_MONOMER or MetaCyc_GJBR_6833_MONOMER or MetaCyc_GJBR_7230_MONOMER or MetaCyc_GJBR_7232_MONOMER

13. (S)-3-hydroxydodecanoyl-CoA:NAD+ oxidoreductase, EC 1.1.1.211, 1.1.1.35
   H(+) + NADH(2-) + 3-oxolauroyl-CoA <-> (S)-3-hydroxylauroyl-CoA + NAD(+)  (intracellular)
   Genes: BBta_0817 or BBta_7074

14. (S)-3-Hydroxydodecanoyl-CoA hydro-lyase, EC 4.2.1.17, 4.2.1.74
   H2O + trans-dodec-2-enoyl-CoA(4-) <-> (S)-3-hydroxylauroyl-CoA  (intracellular)
   Genes: BBta_0817 or BBta_3005 or BBta_3580

15. primary_alcohol:NAD+ oxidoreductase, EC 1.1.1.1, 1.1.1.71
   H(+) + NADH(2-) + aldehyde <-> NAD(+) + a primary alcohol  (intracellular)
   Genes: BBta_2803 or BBta_3627 or BBta_3825 or BBta_4528 or BBta_5308 or BBta_5755 or BBta_5970 or BBta_7131 or MetaCyc_GJBR_1167_MONOMER or MetaCyc_GJBR_3758_MONOMER or MetaCyc_GJBR_4618_MONOMER or MetaCyc_GJBR_4924_MONOMER or MetaCyc_GJBR_5260_MONOMER or MetaCyc_GJBR_236_MONOMER or MetaCyc_GJBR_2665_MONOMER or MetaCyc_GJBR_3455_MONOMER or MetaCyc_GJBR_3649_MONOMER or MetaCyc_GJBR_4321_MONOMER or MetaCyc_GJBR_5079_MONOMER or MetaCyc_GJBR_5133_MONOMER or MetaCyc_GJBR_5393_MONOMER or MetaCyc_GJBR_5505_MONOMER or MetaCyc_GJBR_5716_MONOMER or MetaCyc_GJBR_6844_MONOMER

16. (S)-3-Hydroxytetradecanoyl-CoA:NAD+ oxidoreductase, EC 1.1.1.211, 1.1.1.35
   H(+) + NADH(2-) + 3-oxotetradecanoyl-CoA <-> (S)-3-hydroxytetradecanoyl-CoA + NAD(+)  (intracellular)
   Genes: BBta_0817 or BBta_7074

17. (S)-3-Hydroxytetradecanoyl-CoA hydro-lyase, EC 4.2.1.17, 4.2.1.74
   H2O + trans-tetradec-2-enoyl-CoA <-> (S)-3-hydroxytetradecanoyl-CoA  (intracellular)
   Genes: BBta_0817 or BBta_3005 or BBta_3580

18. Aldehyde:NAD+ oxidoreductase, EC 1.2.1.3, 1.2.1.5
   H2O + aldehyde + NAD(+) <-> 2 H(+) + NADH(2-) + fatty acid anion  (intracellular)
   Genes: BBta_1249 or BBta_1974 or BBta_2411 or BBta_2831 or BBta_3841 or BBta_6489 or BBta_6715 or BBta_7827 or MetaCyc_GJBR_1938_MONOMER or MetaCyc_GJBR_3669_MONOMER or MetaCyc_GJBR_4617_MONOMER or MetaCyc_GJBR_4906_MONOMER or MetaCyc_GJBR_6439_MONOMER or MetaCyc_GJBR_7544_MONOMER or MetaCyc_GJBR_1204_MONOMER or MetaCyc_GJBR_1891_MONOMER or MetaCyc_GJBR_2305_MONOMER or MetaCyc_GJBR_2796_MONOMER or MetaCyc_GJBR_6223_MONOMER or MetaCyc_GJBR_7503_MONOMER

19. Fatty acid,reduced-flaboprotein:oxygen oxidoreductase (RH-hydroxylating or -epoxidizing), EC 1.14.14.1
   2-hydroxy fatty acid + H2O + an oxidized flavoprotein <-> a reduced flavoprotein + dioxygen + fatty acid anion  (intracellular)
   Genes: BBta_0276

20. aldehyde:acceptor oxidoreductase, EC 1.2.99.3, 1.2.99.6, 1.2.99.7
   H2O + aldehyde + an oxidized electron acceptor <-> H(+) + AH2 + fatty acid anion  (intracellular)
   Genes: MetaCyc_GJBR_3665_MONOMER

21. (S)-3-Hydroxyhexadecanoyl-CoA:NAD+ oxidoreductase, EC 1.1.1.211, 1.1.1.35
   H(+) + NADH(2-) + 3-oxopalmitoyl-CoA(4-) <-> NAD(+) + (S)-3-hydroxypalmitoyl-CoA  (intracellular)
   Genes: BBta_0817 or BBta_7074

22. (S)-3-Hydroxyhexadecanoyl-CoA hydro-lyase, EC 4.2.1.17, 4.2.1.74
   H2O + (E)-hexadec-2-enoyl-CoA <-> (S)-3-hydroxypalmitoyl-CoA  (intracellular)
   Genes: BBta_0817 or BBta_3005 or BBta_3580

23. rubredoxin:NAD+ oxidoreductase, EC 1.18.1.1, 1.18.1.3, 1.18.1.4
   H(+) + 2 a reduced rubredoxin + NAD(+) <-> NADH(2-) + 2 an oxidized rubredoxin  (intracellular)
   Genes: BBta_2827 or BBta_2836 or BBta_3631 or BBta_4333 or BBta_7472

24. Long-chain-fatty-acid:[acyl-carrier-protein] ligase (AMP-forming), EC 6.2.1.20
   ATP + oleate + holo-[acyl-carrier protein] <-> diphosphate(3-) + AMP + acyl-[acyl-carrier protein]  (intracellular)
   Genes: BBta_5738 or MetaCyc_GJBR_5489_MONOMER

25. Palmitate:CoA ligase (AMP-forming), EC 6.2.1.12, 6.2.1.3
   diphosphate(3-) + AMP + palmitoyl-CoA <-> palmitate + CoA + ATP  (intracellular)
   Genes: BBta_0674 or BBta_0681 or BBta_0779 or BBta_0952 or BBta_2927 or BBta_5715 or BBta_7073 or MetaCyc_GJBR_1070_MONOMER or MetaCyc_GJBR_1942_MONOMER or MetaCyc_GJBR_2784_MONOMER or MetaCyc_GJBR_6832_MONOMER

26. cis,cis-3,6-Dodecadienoyl-CoA delta3-cis-delta2-trans-isomerase, EC 5.3.3.8
   trans,cis-Lauro-2,6-dienoyl-CoA <-> cis,cis-3,6-Dodecadienoyl-CoA  (intracellular)
   Genes: BBta_0817

27. Hexanoyl-CoA:(acceptor) 2,3-oxidoreductase, EC 1.3.3.6, 1.3.8.1, 1.3.8.7, 1.3.8.8, 1.3.99.-, 1.3.99.13, 1.3.99.2, 1.3.99.3
   H(+) + FADH2 + trans-hex-2-enoyl-CoA <-> H(+) + hexanoyl-CoA + FAD  (intracellular)
   Genes: BBta_2498 or BBta_2922 or BBta_3103 or BBta_0668 or BBta_3566 or BBta_4293 or BBta_7841

28. Octanoyl-CoA:oxygen 2-oxidoreductase, EC 1.3.3.6, 1.3.8.7, 1.3.8.8, 1.3.99.-, 1.3.99.13, 1.3.99.3
   H(+) + octanoyl-CoA(4-) + FAD <-> H(+) + FADH2 + trans-oct-2-enoyl-CoA  (intracellular)
   Genes: BBta_0668 or BBta_3566 or BBta_4293 or BBta_7841

29. Decanoyl-CoA:(acceptor) 2,3-oxidoreductase, EC 1.3.3.6, 1.3.8.7, 1.3.8.8, 1.3.99.-, 1.3.99.13, 1.3.99.3
   H(+) + FADH2 + trans-dec-2-enoyl-CoA <-> H(+) + decanoyl-CoA + FAD  (intracellular)
   Genes: BBta_0668 or BBta_3566 or BBta_4293 or BBta_7841

30. Lauroyl-CoA:(acceptor) 2,3-oxidoreductase, EC 1.3.3.6, 1.3.8.7, 1.3.8.8, 1.3.99.-, 1.3.99.13, 1.3.99.3
   H(+) + lauroyl-CoA(4-) + FAD <-> H(+) + FADH2 + trans-dodec-2-enoyl-CoA(4-)  (intracellular)
   Genes: BBta_0668 or BBta_3566 or BBta_4293 or BBta_7841

31. Glutaryl-CoA:(acceptor) 2,3-oxidoreductase (decarboxylating), EC 1.3.8.6, 1.3.99.7
   H(+) + CO(2) + crotonoyl-CoA(4-) + FADH2 <-> 2 H(+) + glutaryl-CoA(5-) + FAD  (intracellular)
   Genes: BBta_2451

32. Tetradecanoyl-CoA:(acceptor) 2,3-oxidoreductase, EC 1.3.3.6, 1.3.8.7, 1.3.8.8, 1.3.8.9, 1.3.99.-, 1.3.99.13, 1.3.99.3
   H(+) + myristoyl-CoA(4-) + FAD <-> H(+) + FADH2 + trans-tetradec-2-enoyl-CoA  (intracellular)
   Genes: BBta_0668 or BBta_3566 or BBta_4293 or BBta_7841

33. Palmitoyl-CoA:oxygen 2-oxidoreductase, EC 1.3.3.6, 1.3.8.7, 1.3.8.8, 1.3.8.9, 1.3.99.-, 1.3.99.13, 1.3.99.3
   H(+) + palmitoyl-CoA + FAD <-> H(+) + FADH2 + (E)-hexadec-2-enoyl-CoA  (intracellular)
   Genes: BBta_0668 or BBta_3566 or BBta_4293 or BBta_7841

Subsystem: Fatty acid degradation